One subsystem of Eutrema_salsugineum_SEED_model (dengxiao01/model_contorl), a genome-scale metabolic model of Eutrema salsugineum: 3 reactions and 3 genes.
The model file names no subsystems; reactions are grouped by the subsystem or pathway that their identifiers have in BiGG, VMH, KEGG or MetaCyc, so a group may be only a fragment of its pathway.

- NADPH + Ox-Thioredoxin => NADP + H+ + Red-Thioredoxin in the cytosol_0. NADPH thioredoxin reductase (EC 1.8.1.9), encoded by Thhalv10022728m or Thhalv10016520m or Thhalv10025459m.
- NADPH + Ox-Thioredoxin => NADP + H+ + Red-Thioredoxin in the stroma_0. NADPH thioredoxin reductase d0 (EC 1.8.1.9), encoded by Thhalv10022728m or Thhalv10016520m or Thhalv10025459m.
- NADPH + Ox-Thioredoxin => NADP + H+ + Red-Thioredoxin in the mitochondria_0. NADPH thioredoxin reductase m0 (EC 1.8.1.9), encoded by Thhalv10022728m or Thhalv10016520m or Thhalv10025459m.

Subsystem: thioredoxin pathway